Carbon metabolism - Pseudomonas iranensis
KEGG pathway pie01200
Organism: Pseudomonas iranensis (Prokaryotes > Bacteria > other Gammaproteobacteria > Pseudomonas)
Derived from the reference map by orthology, which does not show that the pathway is active here.
Only part of this genome's gene assignments is listed here.
Class: Pathway map

Carbon metabolism is the most basic aspect of life. This map presents an overall view of central carbon metabolism, where the number of carbons is shown for each compound denoted by a circle, excluding a cofactor (CoA, CoM, THF, or THMPT) that is replaced by an asterisk. The map contains carbon utilization pathways of glycolysis (map00010), pentose phosphate pathway (map00030), and citrate cycle (map00020), and six known carbon fixation pathways (map00710 and map00720) as well as some pathways of methane metabolism (map00680). The six carbon fixation pathways are: (1) reductive pentose phosphate cycle (Calvin cycle) in plants and cyanobacteria that perform oxygenic photosynthesis, (2) reductive citrate cycle in photosynthetic green sulfur bacteria and some chemolithoautotrophs, (3) 3-hydroxypropionate bi-cycle in photosynthetic green nonsulfur bacteria, two variants of 4-hydroxybutyrate pathways in Crenarchaeota called (4) hydroxypropionate-hydroxybutyrate cycle and (5) dicarboxylate-hydroxybutyrate cycle, and (6) reductive acetyl-CoA pathway in methanogenic bacteria.

Pentose phosphate pathway (Pentose phosphate cycle) (module M00004, complete in this genome)
1) beta-D-Glucose 6-phosphate => D-Glucono-1,5-lactone 6-phosphate. beta-D-Glucose 6-phosphate + NADP+ <=> D-Glucono-1,5-lactone 6-phosphate + NADPH + H+ (R02736, EC 1.1.1.363, 1.1.1.49). Catalysed by glucose-6-phosphate 1-dehydrogenase: zwf (HU724_014620), zwf (HU724_021765). Alternatively: beta-D-Glucose 6-phosphate + NAD+ <=> D-Glucono-1,5-lactone 6-phosphate + NADH + H+ (R10907, EC 1.1.1.363). Catalysed by glucose-6-phosphate 1-dehydrogenase: zwf.
2) D-Glucono-1,5-lactone 6-phosphate => 6-Phospho-D-gluconate. D-Glucono-1,5-lactone 6-phosphate + H2O <=> 6-Phospho-D-gluconate (R02035, EC 3.1.1.31). Catalysed by 6-phosphogluconolactonase: pgl (HU724_021760); 6-phosphogluconolactonase: HU724_015165, HU724_016460.
3) 6-Phospho-D-gluconate => D-Ribulose 5-phosphate. 6-Phospho-D-gluconate + NADP+ <=> D-Ribulose 5-phosphate + CO2 + NADPH + H+ (R01528, EC 1.1.1.44). Catalysed by 6-phosphogluconate dehydrogenase: gnd (HU724_014615). Alternatively: 6-Phospho-D-gluconate + NAD+ <=> D-Ribulose 5-phosphate + CO2 + NADH + H+ (R10221, EC 1.1.1.343). Catalysed by 6-phosphogluconate dehydrogenase: gnd.
4) D-Ribulose 5-phosphate <=> D-Xylulose 5-phosphate (R01529, EC 5.1.3.1). Catalysed by ribulose-phosphate 3-epimerase: rpe (HU724_025585).
5) From the product of step 3: D-Ribulose 5-phosphate <=> D-Ribose 5-phosphate. D-Ribose 5-phosphate <=> D-Ribulose 5-phosphate (R01056, EC 5.3.1.6). Catalysed by ribose 5-phosphate isomerase A: rpiA (HU724_026840).
6) D-Ribose 5-phosphate + D-Xylulose 5-phosphate <=> Sedoheptulose 7-phosphate + D-Glyceraldehyde 3-phosphate. Sedoheptulose 7-phosphate + D-Glyceraldehyde 3-phosphate <=> D-Ribose 5-phosphate + D-Xylulose 5-phosphate (R01641, EC 2.2.1.1). Catalysed by transketolase: HU724_012490, HU724_012495, tkt (HU724_026280).
7) Sedoheptulose 7-phosphate + D-Glyceraldehyde 3-phosphate <=> D-Erythrose 4-phosphate + D-Fructose 6-phosphate (R08575, EC 2.2.1.2). Catalysed by transaldolase: tal (HU724_019350).
8) D-Erythrose 4-phosphate + D-Xylulose 5-phosphate <=> D-Fructose 6-phosphate + D-Glyceraldehyde 3-phosphate. D-Fructose 6-phosphate + D-Glyceraldehyde 3-phosphate <=> D-Erythrose 4-phosphate + D-Xylulose 5-phosphate (R01067, EC 2.2.1.1). Catalysed by transketolase: HU724_012490, HU724_012495, tkt.
9) D-Fructose 6-phosphate <=> alpha-D-Glucose 6-phosphate. alpha-D-Glucose 6-phosphate <=> D-Fructose 6-phosphate (R13199, EC 5.3.1.9). Catalysed by glucose-6-phosphate isomerase: pgi (HU724_024030).
10) alpha-D-Glucose 6-phosphate <=> beta-D-Glucose 6-phosphate (R02739, EC 5.3.1.9). Catalysed by glucose-6-phosphate isomerase: pgi.

Citrate cycle (TCA cycle, Krebs cycle) (module M00009, complete in this genome)
1) Acetyl-CoA + Oxaloacetate <=> Citrate. Citrate + CoA <=> Acetyl-CoA + H2O + Oxaloacetate (R00351, EC 2.3.3.1, 2.3.3.5). Catalysed by citrate synthase: gltA (HU724_008730); 2-methylcitrate synthase: prpC (HU724_009575).
2) Citrate => Isocitrate. Citrate <=> cis-Aconitate + H2O (R01325, EC 4.2.1.3). Catalysed by aconitate hydratase 2 / 2-methylisocitrate dehydratase: acnB (HU724_017110); aconitate hydratase A / 2-methylisocitrate dehydratase: acnA (HU724_019570). Then: Isocitrate <=> cis-Aconitate + H2O (R01900, EC 4.2.1.3). Catalysed by aconitate hydratase 2 / 2-methylisocitrate dehydratase: acnB; aconitate hydratase A / 2-methylisocitrate dehydratase: acnA. Alternatively: Citrate <=> Isocitrate (R01324, EC 4.2.1.3). Catalysed by aconitate hydratase 2 / 2-methylisocitrate dehydratase: acnB; aconitate hydratase A / 2-methylisocitrate dehydratase: acnA.
3) Isocitrate => 2-Oxoglutarate. Isocitrate + NADP+ <=> Oxalosuccinate + NADPH + H+ (R01899, EC 1.1.1.42). Catalysed by isocitrate dehydrogenase: icd (HU724_018000), HU724_018005. Then: Oxalosuccinate <=> 2-Oxoglutarate + CO2 (R00268, EC 1.1.1.42). Catalysed by isocitrate dehydrogenase: icd, HU724_018005. Alternatively: Isocitrate + NADP+ <=> 2-Oxoglutarate + CO2 + NADPH + H+ (R00267, EC 1.1.1.42). Catalysed by isocitrate dehydrogenase: icd, HU724_018005.
4) 2-Oxoglutarate + Enzyme N6-(lipoyl)lysine => [Dihydrolipoyllysine-residue succinyltransferase] S-succinyldihydrolipoyllysine. 2-Oxoglutarate + Thiamin diphosphate <=> 3-Carboxy-1-hydroxypropyl-ThPP + CO2 (R00621, EC 1.2.4.2). Catalysed by 2-oxoglutarate dehydrogenase E1 component: HU724_008755. Then: 3-Carboxy-1-hydroxypropyl-ThPP + Enzyme N6-(lipoyl)lysine <=> [Dihydrolipoyllysine-residue succinyltransferase] S-succinyldihydrolipoyllysine + Thiamin diphosphate (R03316, EC 1.2.4.2). Catalysed by 2-oxoglutarate dehydrogenase E1 component: HU724_008755. Alternatively: 2-Oxoglutarate + Enzyme N6-(lipoyl)lysine <=> [Dihydrolipoyllysine-residue succinyltransferase] S-succinyldihydrolipoyllysine + CO2 (R01700, EC 1.2.4.2). Catalysed by 2-oxoglutarate dehydrogenase E1 component: HU724_008755.
5) [Dihydrolipoyllysine-residue succinyltransferase] S-succinyldihydrolipoyllysine => Succinyl-CoA + Enzyme N6-(dihydrolipoyl)lysine. Succinyl-CoA + Enzyme N6-(dihydrolipoyl)lysine <=> CoA + [Dihydrolipoyllysine-residue succinyltransferase] S-succinyldihydrolipoyllysine (R02570, EC 2.3.1.61). Catalysed by 2-oxoglutarate dehydrogenase E2 component (dihydrolipoamide succinyltransferase): odhB (HU724_008760).
6) Enzyme N6-(dihydrolipoyl)lysine => Enzyme N6-(lipoyl)lysine. Enzyme N6-(dihydrolipoyl)lysine + NAD+ <=> Enzyme N6-(lipoyl)lysine + NADH + H+ (R07618, EC 1.8.1.4). Catalysed by dihydrolipoyl dehydrogenase: lpdA (HU724_000805), lpdA (HU724_008765), lpdA (HU724_017570).
7) Succinyl-CoA <=> Succinate. ATP + Succinate + CoA <=> ADP + Orthophosphate + Succinyl-CoA (R00405, EC 6.2.1.5). Catalysed by succinyl-CoA synthetase alpha subunit: sucD (HU724_008775); succinyl-CoA synthetase beta subunit: sucC (HU724_008770). Alternatively: Succinyl-CoA + Acetate <=> Acetyl-CoA + Succinate (R10343, EC 2.8.3.18). Catalysed by succinyl-CoA:acetate CoA-transferase: HU724_001550.
8) Succinate <=> Fumarate. Quinone + Succinate <=> Hydroquinone + Fumarate (R02164, EC 1.3.5.1). Catalysed by succinate dehydrogenase flavoprotein subunit: sdhA (HU724_008745); succinate dehydrogenase iron-sulfur subunit: HU724_008750; succinate dehydrogenase cytochrome b subunit: sdhC (HU724_008735); succinate dehydrogenase membrane anchor subunit: sdhD (HU724_008740).
9) Fumarate <=> (S)-Malate. (S)-Malate <=> Fumarate + H2O (R01082, EC 4.2.1.2). Catalysed by fumarate hydratase, class I: HU724_022245; fumarate hydratase, class II: HU724_005150, HU724_020470.
10) (S)-Malate => Oxaloacetate. (S)-Malate + Quinone <=> Oxaloacetate + Hydroquinone (R00361, EC 1.1.5.4). Catalysed by malate dehydrogenase (quinone): mqo (HU724_011350), mqo (HU724_017275), mqo (HU724_023545).

Methylcitrate cycle (module M00982, complete in this genome)
1) Oxaloacetate + Propanoyl-CoA <=> 2-Methylcitrate. 2-Methylcitrate + CoA <=> Propanoyl-CoA + Oxaloacetate + H2O (R00931, EC 2.3.3.5). Catalysed by 2-methylcitrate synthase: prpC.
2) 2-Methylcitrate => 2-Methyl-trans-aconitate. 2-Methylcitrate <=> 2-Methyl-trans-aconitate + H2O (R11263, EC 4.2.1.117). Catalysed by 2-methylcitrate dehydratase (2-methyl-trans-aconitate forming): acnD (HU724_009580).
3) 2-Methyl-trans-aconitate <=> (Z)-But-2-ene-1,2,3-tricarboxylate (R11264, EC 5.3.3.-). Catalysed by 2-methylaconitate isomerase: prpF (HU724_009585).
* Alternative to steps 2-3: 2-Methylcitrate => (Z)-But-2-ene-1,2,3-tricarboxylate. 2-Methylcitrate <=> (Z)-But-2-ene-1,2,3-tricarboxylate + H2O (R04424, EC 4.2.1.79). Catalysed by 2-methylcitrate dehydratase: prpD (HU724_009590).
4) (Z)-But-2-ene-1,2,3-tricarboxylate <=> (2S,3R)-3-Hydroxybutane-1,2,3-tricarboxylate. (2S,3R)-3-Hydroxybutane-1,2,3-tricarboxylate <=> (Z)-But-2-ene-1,2,3-tricarboxylate + H2O (R04425, EC 4.2.1.99). Catalysed by aconitate hydratase 2 / 2-methylisocitrate dehydratase: acnB; aconitate hydratase A / 2-methylisocitrate dehydratase: acnA.
5) (2S,3R)-3-Hydroxybutane-1,2,3-tricarboxylate <=> Succinate. (2S,3R)-3-Hydroxybutane-1,2,3-tricarboxylate <=> Pyruvate + Succinate (R00409, EC 4.1.3.30). Catalysed by isocitrate/methylisocitrate lyase: aceA (HU724_018045); methylisocitrate lyase: prpB (HU724_009570).
6) Succinate <=> Fumarate. Reaction R02164 (sdhA, HU724_008750, sdhC, sdhD), as in step 8 of module M00009.
7) Fumarate <=> (S)-Malate. Reaction R01082 (HU724_022245, HU724_005150, HU724_020470), as in step 9 of module M00009.
8) (S)-Malate => Oxaloacetate. Reaction R00361 (mqo), as in step 10 of module M00009.

Glycolysis, core module involving three-carbon compounds (module M00002, complete in this genome)
1) Glycerone phosphate <=> D-Glyceraldehyde 3-phosphate. D-Glyceraldehyde 3-phosphate <=> Glycerone phosphate (R01015, EC 5.3.1.1). Catalysed by triosephosphate isomerase (TIM): tpiA (HU724_004765).
2) D-Glyceraldehyde 3-phosphate <=> 3-Phospho-D-glyceroyl phosphate. D-Glyceraldehyde 3-phosphate + Orthophosphate + NAD+ <=> 3-Phospho-D-glyceroyl phosphate + NADH + H+ (R01061, EC 1.2.1.12). Catalysed by glyceraldehyde 3-phosphate dehydrogenase (phosphorylating): HU724_019440, gap (HU724_021830).
3) 3-Phospho-D-glyceroyl phosphate <=> 3-Phospho-D-glycerate. ATP + 3-Phospho-D-glycerate <=> ADP + 3-Phospho-D-glyceroyl phosphate (R01512, EC 2.7.2.3). Catalysed by phosphoglycerate kinase: HU724_026270.
4) 3-Phospho-D-glycerate <=> 2-Phospho-D-glycerate. 2-Phospho-D-glycerate <=> 3-Phospho-D-glycerate (R01518, EC 5.4.2.12). Catalysed by 2,3-bisphosphoglycerate-independent phosphoglycerate mutase: gpmI (HU724_002560).
5) 2-Phospho-D-glycerate <=> Phosphoenolpyruvate. 2-Phospho-D-glycerate <=> Phosphoenolpyruvate + H2O (R00658, EC 4.2.1.11). Catalysed by enolase 1/2/3: eno (HU724_006445).
6) Phosphoenolpyruvate => Pyruvate. ATP + Pyruvate <=> ADP + Phosphoenolpyruvate (R00200, EC 2.7.1.40). Catalysed by pyruvate kinase: pyk (HU724_008650), pyk (HU724_022225).

Entner-Doudoroff pathway, glucose-6P => glyceraldehyde-3P + pyruvate (module M00008, complete in this genome)
1) beta-D-Glucose 6-phosphate => D-Glucono-1,5-lactone 6-phosphate. Reaction R02736 (zwf), as in step 1 of module M00004.
2) D-Glucono-1,5-lactone 6-phosphate => 6-Phospho-D-gluconate. Reaction R02035 (pgl, HU724_015165, HU724_016460), as in step 2 of module M00004.
3) 6-Phospho-D-gluconate => 2-Dehydro-3-deoxy-6-phospho-D-gluconate. 6-Phospho-D-gluconate <=> 2-Dehydro-3-deoxy-6-phospho-D-gluconate + H2O (R02036, EC 4.2.1.12). Catalysed by phosphogluconate dehydratase: edd (HU724_021825).
4) 2-Dehydro-3-deoxy-6-phospho-D-gluconate <=> D-Glyceraldehyde 3-phosphate + Pyruvate (R05605, EC 4.1.2.14). Catalysed by 2-dehydro-3-deoxyphosphogluconate aldolase / (4S)-4-hydroxy-2-oxoglutarate aldolase: HU724_021755.

Glycine cleavage system (module M00621, complete in this genome)
1) Glycine + Lipoylprotein <=> [Protein]-S8-aminomethyldihydrolipoyllysine + CO2 (R03425, EC 1.4.4.2). Catalysed by glycine cleavage system P protein (glycine dehydrogenase): gcvP (HU724_021910), gcvP (HU724_027050).
2) [Protein]-S8-aminomethyldihydrolipoyllysine + Tetrahydrofolate <=> Dihydrolipoylprotein + 5,10-Methylenetetrahydrofolate + Ammonia (R04125, EC 2.1.2.10). Catalysed by glycine cleavage system T protein (aminomethyltransferase): gcvT (HU724_021920), gcvT (HU724_027060).
3) Dihydrolipoylprotein => Lipoylprotein. Dihydrolipoylprotein + NAD+ <=> Lipoylprotein + NADH + H+ (R03815, EC 1.8.1.4). Catalysed by dihydrolipoyl dehydrogenase: lpdA.
4) From the substrate of step 2: Glycine + Tetrahydrofolate => Ammonia + 5,10-Methylenetetrahydrofolate. Glycine + Tetrahydrofolate + NAD+ <=> 5,10-Methylenetetrahydrofolate + Ammonia + CO2 + NADH + H+ (R01221, EC 1.4.1.27). Catalysed by glycine cleavage system P protein (glycine dehydrogenase): gcvP; dihydrolipoyl dehydrogenase: lpdA; glycine cleavage system T protein (aminomethyltransferase): gcvT; glycine cleavage system H protein: gcvH (HU724_021905), gcvH (HU724_027055).

Serine biosynthesis, glycerate-3P => serine (module M00020, complete in this genome)
1) 3-Phospho-D-glycerate => 3-Phosphonooxypyruvate. 3-Phospho-D-glycerate + NAD+ <=> 3-Phosphonooxypyruvate + NADH + H+ (R01513, EC 1.1.1.95). Catalysed by D-3-phosphoglycerate dehydrogenase / 2-oxoglutarate reductase: HU724_013765, serA (HU724_026865).
2) 3-Phosphonooxypyruvate => O-Phospho-L-serine. O-Phospho-L-serine + 2-Oxoglutarate <=> 3-Phosphonooxypyruvate + L-Glutamate (R04173, EC 2.6.1.52). Catalysed by phosphoserine aminotransferase: serC (HU724_020395).
3) O-Phospho-L-serine => L-Serine. O-Phospho-L-serine + H2O <=> L-Serine + Orthophosphate (R00582, EC 3.1.3.3). Catalysed by phosphoserine phosphatase: serB (HU724_003430); phosphoserine / homoserine phosphotransferase: thrH (HU724_009540).

Cysteine biosynthesis, serine => cysteine (module M00021, complete in this genome)
1) L-Serine => O-Acetyl-L-serine. L-Serine + Acetyl-CoA <=> O-Acetyl-L-serine + CoA (R00586, EC 2.3.1.30). Catalysed by serine O-acetyltransferase: HU724_002120, cysE (HU724_022995).
2) O-Acetyl-L-serine + Hydrogen sulfide => L-Cysteine. O-Acetyl-L-serine + Hydrogen sulfide <=> L-Cysteine + Acetate (R00897, EC 2.5.1.47). Catalysed by cysteine synthase: HU724_006970, cysK (HU724_007785).

Reductive pentose phosphate cycle (Calvin cycle) (module M00165, partly present)
1) CO2 + D-Ribulose 1,5-bisphosphate => 3-Phospho-D-glycerate. Reaction R00024.
2) 3-Phospho-D-glycerate <=> 3-Phospho-D-glyceroyl phosphate. Reaction R01512 (HU724_026270), as in step 3 of module M00002.
3) 3-Phospho-D-glyceroyl phosphate <=> D-Glyceraldehyde 3-phosphate. Reaction R01061 (HU724_019440, gap), as in step 2 of module M00002.
4) D-Glyceraldehyde 3-phosphate <=> Glycerone phosphate. Reaction R01015 (tpiA), as in step 1 of module M00002.
5) D-Glyceraldehyde 3-phosphate + Glycerone phosphate <=> D-Fructose 1,6-bisphosphate. D-Fructose 1,6-bisphosphate <=> Glycerone phosphate + D-Glyceraldehyde 3-phosphate (R01068, EC 4.1.2.13). Catalysed by fructose-bisphosphate aldolase, class II: fba (HU724_026255).
6) D-Fructose 1,6-bisphosphate => D-Fructose 6-phosphate. D-Fructose 1,6-bisphosphate + H2O <=> D-Fructose 6-phosphate + Orthophosphate (R00762, EC 3.1.3.11). Catalysed by fructose-1,6-bisphosphatase I: HU724_002650.
7) D-Fructose 6-phosphate + D-Glyceraldehyde 3-phosphate <=> D-Erythrose 4-phosphate + D-Xylulose 5-phosphate. Reaction R01067 (HU724_012490, HU724_012495, tkt), as in step 8 of module M00004.
8) D-Erythrose 4-phosphate + Glycerone phosphate => Sedoheptulose 1,7-bisphosphate. Sedoheptulose 1,7-bisphosphate <=> Glycerone phosphate + D-Erythrose 4-phosphate (R01829, EC 4.1.2.13). Catalysed by fructose-bisphosphate aldolase, class II: fba.
9) From the product of step 7: D-Erythrose 4-phosphate + D-Fructose 6-phosphate <=> Sedoheptulose 7-phosphate + D-Glyceraldehyde 3-phosphate. Reaction R08575 (tal), as in step 7 of module M00004.
10) From the product of step 8: Sedoheptulose 1,7-bisphosphate => Sedoheptulose 7-phosphate. Reaction R01845.
11) Sedoheptulose 7-phosphate + D-Glyceraldehyde 3-phosphate <=> D-Ribose 5-phosphate + D-Xylulose 5-phosphate. Reaction R01641 (HU724_012490, HU724_012495, tkt), as in step 6 of module M00004.
12) D-Ribose 5-phosphate <=> D-Ribulose 5-phosphate. Reaction R01056 (rpiA), as in step 5 of module M00004.
13) From the product of step 11: D-Xylulose 5-phosphate <=> D-Ribulose 5-phosphate. Reaction R01529 (rpe), as in step 4 of module M00004.
14) D-Ribulose 5-phosphate => D-Ribulose 1,5-bisphosphate. Reaction R01523.

Formaldehyde assimilation, serine pathway (module M00346, partly present)
1) Glycine => L-Serine. 5,10-Methylenetetrahydrofolate + Glycine + H2O <=> Tetrahydrofolate + L-Serine (R00945, EC 2.1.2.1). Catalysed by glycine hydroxymethyltransferase: HU724_024360, HU724_026015.
2) L-Serine => Hydroxypyruvate. Reaction R00588.
3) Hydroxypyruvate => D-Glycerate. D-Glycerate + NAD+ <=> Hydroxypyruvate + NADH + H+ (R01388, EC 1.1.1.29). Catalysed by glycerate dehydrogenase: HU724_023480.
4) D-Glycerate => 2-Phospho-D-glycerate. D-Glycerate + ATP <=> 2-Phospho-D-glycerate + ADP (R08572, EC 2.7.1.165). Catalysed by glycerate 2-kinase: HU724_008655.
5) 2-Phospho-D-glycerate <=> Phosphoenolpyruvate. Reaction R00658 (eno), as in step 5 of module M00002.
6) Phosphoenolpyruvate => Oxaloacetate. Orthophosphate + Oxaloacetate <=> H2O + Phosphoenolpyruvate + CO2 (R00345, EC 4.1.1.31). Catalysed by phosphoenolpyruvate carboxylase: ppc (HU724_006190).
7) Oxaloacetate <=> (S)-Malate. Reaction R00342.
8) (S)-Malate => L-Malyl-CoA. Reaction R01256.
9) L-Malyl-CoA <=> Glyoxylate. Reaction R00473.
10) Glyoxylate => Glycine. Reaction R00588.

Glyoxylate cycle (module M00012, partly present)
1) Acetyl-CoA + Oxaloacetate <=> Citrate. Reaction R00351 (gltA, prpC), as in step 1 of module M00009.
2) Citrate => cis-Aconitate. Reaction R01325 (acnB, acnA), as in step 2 of module M00009.
3) cis-Aconitate => Isocitrate. Reaction R01900 (acnB, acnA), as in step 2 of module M00009.
4) Isocitrate => Glyoxylate. Isocitrate <=> Succinate + Glyoxylate (R00479, EC 4.1.3.1). Catalysed by isocitrate/methylisocitrate lyase: aceA.
5) Acetyl-CoA + Glyoxylate <=> (S)-Malate. (S)-Malate + CoA <=> Acetyl-CoA + H2O + Glyoxylate (R00472, EC 2.3.3.9). Catalysed by malate synthase: HU724_025895.
6) (S)-Malate <=> Oxaloacetate. Reaction R00342.

Further reactions
* Acetyl-CoA => Malonyl-CoA. ATP + Acetyl-CoA + HCO3- <=> ADP + Orthophosphate + Malonyl-CoA (R00742, EC 6.4.1.2). Catalysed by acetyl-CoA carboxylase, biotin carboxylase subunit: accC (HU724_004010); acetyl-CoA carboxylase carboxyl transferase subunit alpha: HU724_006425; acetyl-CoA carboxylase carboxyl transferase subunit beta: accD (HU724_010260); acetyl-CoA carboxylase biotin carboxyl carrier protein: accB (HU724_004015).
* 3-Hydroxypropionyl-CoA => Propenoyl-CoA. 3-Hydroxypropionyl-CoA <=> Propenoyl-CoA + H2O (R03045, EC 4.2.1.17). Catalysed by 3-hydroxyacyl-CoA dehydrogenase / enoyl-CoA hydratase / 3-hydroxybutyryl-CoA epimerase: HU724_009420; 3-hydroxyacyl-CoA dehydrogenase / enoyl-CoA hydratase / 3-hydroxybutyryl-CoA epimerase / enoyl-CoA isomerase: fadB (HU724_019515).
* 2-Methylfumaryl-CoA <=> 3-Methylfumaryl-CoA (R09283, EC 5.4.1.3). Catalysed by 2-methylfumaryl-CoA isomerase: HU724_013975.
* Crotonoyl-CoA <=> (S)-3-Hydroxybutanoyl-CoA. (S)-3-Hydroxybutanoyl-CoA <=> Crotonoyl-CoA + H2O (R03026, EC 4.2.1.17). Catalysed by 3-hydroxyacyl-CoA dehydrogenase / enoyl-CoA hydratase / 3-hydroxybutyryl-CoA epimerase: HU724_009420; 3-hydroxyacyl-CoA dehydrogenase / enoyl-CoA hydratase / 3-hydroxybutyryl-CoA epimerase / enoyl-CoA isomerase: fadB.
* (S)-3-Hydroxybutanoyl-CoA <=> Acetoacetyl-CoA. (S)-3-Hydroxybutanoyl-CoA + NAD+ <=> Acetoacetyl-CoA + NADH + H+ (R01975, EC 1.1.1.35). Catalysed by 3-hydroxyacyl-CoA dehydrogenase / enoyl-CoA hydratase / 3-hydroxybutyryl-CoA epimerase: HU724_009420; 3-hydroxyacyl-CoA dehydrogenase / enoyl-CoA hydratase / 3-hydroxybutyryl-CoA epimerase / enoyl-CoA isomerase: fadB.
* Acetoacetyl-CoA <=> Acetyl-CoA. 2 Acetyl-CoA <=> CoA + Acetoacetyl-CoA (R00238, EC 2.3.1.9). Catalysed by acetyl-CoA C-acetyltransferase: HU724_004205, HU724_009415, HU724_011305, HU724_014855.
* Pyruvate => Phosphoenolpyruvate. ATP + Pyruvate + H2O <=> AMP + Phosphoenolpyruvate + Orthophosphate (R00199, EC 2.7.9.2). Catalysed by pyruvate, water dikinase: ppsA (HU724_009600).
* (R)-3-Hydroxybutanoyl-CoA <=> Crotonoyl-CoA. (R)-3-Hydroxybutanoyl-CoA <=> Crotonoyl-CoA + H2O (R03027, EC 4.2.1.55). Catalysed by 3-hydroxybutyryl-CoA dehydratase: HU724_021730.
* Pyruvate => Oxaloacetate. ATP + Pyruvate + HCO3- <=> ADP + Orthophosphate + Oxaloacetate (R00344, EC 6.4.1.1). Catalysed by pyruvate carboxylase subunit A: HU724_000665; pyruvate carboxylase subunit B: oadA (HU724_000660).
* alpha-D-Glucose => alpha-D-Glucose 6-phosphate. ATP + alpha-D-Glucose <=> ADP + alpha-D-Glucose 6-phosphate (R01786, EC 2.7.1.2). Catalysed by glucokinase: HU724_021820.
* Hydrogen peroxide => Oxygen. 2 Hydrogen peroxide <=> Oxygen + 2 H2O (R00009, EC 1.11.1.6). Catalysed by catalase: katE (HU724_001320), HU724_018325, katB (HU724_024415), HU724_025210.
* Acetyl phosphate <=> Acetyl-CoA. Acetyl-CoA + Orthophosphate <=> CoA + Acetyl phosphate (R00230, EC 2.3.1.8). Catalysed by phosphate acetyltransferase: pta (HU724_005305).
* Acetate => Acetyl-CoA. ATP + Acetate + CoA <=> AMP + Diphosphate + Acetyl-CoA (R00235, EC 6.2.1.1). Catalysed by acetyl-CoA synthetase: HU724_014845, acs (HU724_021480), acs (HU724_024035).
* 10-Formyltetrahydrofolate => 5,10-Methenyltetrahydrofolate. 5,10-Methenyltetrahydrofolate + H2O <=> 10-Formyltetrahydrofolate + H+ (R01655, EC 3.5.4.9). Catalysed by methylenetetrahydrofolate dehydrogenase (NADP+) / methenyltetrahydrofolate cyclohydrolase: folD (HU724_018480).
* 5,10-Methenyltetrahydrofolate => 5,10-Methylenetetrahydrofolate. 5,10-Methylenetetrahydrofolate + NADP+ <=> 5,10-Methenyltetrahydrofolate + NADPH (R01220, EC 1.5.1.5). Catalysed by methylenetetrahydrofolate dehydrogenase (NADP+) / methenyltetrahydrofolate cyclohydrolase: folD.
* 5,10-Methylenetetrahydrofolate => 5-Methyltetrahydrofolate. 5-Methyltetrahydrofolate + NAD+ <=> 5,10-Methylenetetrahydrofolate + NADH + H+ (R07168, EC 1.5.1.54). Catalysed by methylenetetrahydrofolate reductase (NADH): metF (HU724_026345).
* Propanoyl-CoA => Propenoyl-CoA. Electron-transferring flavoprotein + Propanoyl-CoA <=> Reduced electron-transferring flavoprotein + Propenoyl-CoA (R04432, EC 1.3.8.1). Catalysed by butyryl-CoA dehydrogenase: HU724_014860.
* 3-Oxopropanoate => Acetyl-CoA. 3-Oxopropanoate + CoA + NAD+ <=> Acetyl-CoA + CO2 + NADH + H+ (R00705, EC 1.2.1.18, 1.2.1.27). Catalysed by malonate-semialdehyde dehydrogenase (acetylating) / methylmalonate-semialdehyde dehydrogenase: HU724_004355, HU724_004500.
* 3-Oxopropanoate => Acetyl-CoA. 3-Oxopropanoate + CoA + NADP+ <=> Acetyl-CoA + CO2 + NADPH + H+ (R00706, EC 1.2.1.18). Catalysed by malonate-semialdehyde dehydrogenase (acetylating) / methylmalonate-semialdehyde dehydrogenase: HU724_004355, HU724_004500.
* 2-Dehydro-3-deoxy-D-gluconate => 2-Dehydro-3-deoxy-6-phospho-D-gluconate. ATP + 2-Dehydro-3-deoxy-D-gluconate <=> ADP + 2-Dehydro-3-deoxy-6-phospho-D-gluconate (R01541, EC 2.7.1.45). Catalysed by 2-dehydro-3-deoxygluconokinase: HU724_013040.
* Oxaloacetate => Phosphoenolpyruvate. ATP + Oxaloacetate <=> ADP + Phosphoenolpyruvate + CO2 (R00341, EC 4.1.1.49). Catalysed by phosphoenolpyruvate carboxykinase (ATP): HU724_002225.
* (S)-Malate <=> Pyruvate + CO2. (S)-Malate + NADP+ <=> Pyruvate + CO2 + NADPH + H+ (R00216, EC 1.1.1.40). Catalysed by malate dehydrogenase (oxaloacetate-decarboxylating)(NADP+): HU724_002880.
* D-Ribose 5-phosphate <=> 5-Phospho-alpha-D-ribose 1-diphosphate. ATP + D-Ribose 5-phosphate <=> AMP + 5-Phospho-alpha-D-ribose 1-diphosphate (R01049, EC 2.7.6.1). Catalysed by ribose-phosphate pyrophosphokinase: HU724_023695.
* Pyruvate => Acetyl-CoA. Pyruvate + CoA + NAD+ <=> Acetyl-CoA + CO2 + NADH + H+ (R00209, EC 1.2.1.104). Catalysed by pyruvate dehydrogenase E1 component: aceE (HU724_003215); dihydrolipoyl dehydrogenase: lpdA; pyruvate dehydrogenase E2 component (dihydrolipoyllysine-residue acetyltransferase): aceF (HU724_003210).
* Butanoyl-CoA => Crotonoyl-CoA. Butanoyl-CoA + FAD <=> FADH2 + Crotonoyl-CoA (R01175, EC 1.3.8.1). Catalysed by butyryl-CoA dehydrogenase: HU724_014860.
* D-Glyceraldehyde 3-phosphate => 3-Phospho-D-glycerate. D-Glyceraldehyde 3-phosphate + NADP+ + H2O <=> 3-Phospho-D-glycerate + NADPH + H+ (R01058, EC 1.2.1.9). Catalysed by glyceraldehyde-3-phosphate dehydrogenase (NADP+): HU724_014230.
* 2-Oxoglutarate => Succinyl-CoA. 2-Oxoglutarate + CoA + NAD+ <=> Succinyl-CoA + CO2 + NADH + H+ (R08549, EC 1.2.1.105). Catalysed by 2-oxoglutarate dehydrogenase E1 component: HU724_008755; dihydrolipoyl dehydrogenase: lpdA; 2-oxoglutarate dehydrogenase E2 component (dihydrolipoamide succinyltransferase): odhB.
* alpha-D-Glucose 6-phosphate <=> beta-D-Fructose 6-phosphate (R02740, EC 5.3.1.9). Catalysed by glucose-6-phosphate isomerase: pgi.
* L-Serine => Ammonia + Pyruvate. L-Serine <=> Pyruvate + Ammonia (R00220, EC 4.3.1.17, 4.3.1.19). Catalysed by L-serine dehydratase: HU724_005480, HU724_021915, HU724_026130; threonine dehydratase: ilvA (HU724_015770), ilvA (HU724_026835).
* Ammonia => Carbamoyl phosphate. ATP + Ammonia + HCO3- <=> ADP + Carbamoyl phosphate + H2O (R00150, EC 2.7.2.2). Catalysed by carbamate kinase: arcC (HU724_021890).
* Formate => CO2. Formate + NAD+ <=> H+ + CO2 + NADH (R00519, EC 1.17.1.9). Catalysed by formate dehydrogenase major subunit: fdnG (HU724_015420); formate dehydrogenase iron-sulfur subunit: fdxH (HU724_015415); formate dehydrogenase subunit gamma: HU724_015410.
* D-Gluconic acid => 6-Phospho-D-gluconate. ATP + D-Gluconic acid <=> ADP + 6-Phospho-D-gluconate (R01737, EC 2.7.1.12). Catalysed by gluconokinase: HU724_021660.
* Formaldehyde => Formate. S-Formylglutathione + H2O <=> Formate + Glutathione (R00527, EC 3.1.2.12). Catalysed by S-formylglutathione hydrolase: fghA (HU724_006470).
* Formaldehyde => Formate. Formaldehyde + NAD+ + H2O <=> Formate + NADH + H+ (R00604, EC 1.2.1.46). Catalysed by glutathione-independent formaldehyde dehydrogenase: fdhA (HU724_025985).
* Formaldehyde => Formate. S-(Hydroxymethyl)glutathione + NAD+ <=> S-Formylglutathione + NADH + H+ (R06983, EC 1.1.1.284). Catalysed by S-(hydroxymethyl)glutathione dehydrogenase / alcohol dehydrogenase: HU724_006465.
* Links beta-D-Glucose and D-Glucono-1,5-lactone. beta-D-Glucose + NAD+ <=> D-Glucono-1,5-lactone + NADH + H+ (R01520, EC 1.1.1.47). Catalysed by glucose 1-dehydrogenase: HU724_009955.
* Links beta-D-Glucose and D-Glucono-1,5-lactone. beta-D-Glucose + NADP+ <=> D-Glucono-1,5-lactone + NADPH + H+ (R01521, EC 1.1.1.47). Catalysed by glucose 1-dehydrogenase: HU724_009955.

Modules complete in this genome
* Serine biosynthesis, glycerate-3P => serine (M00020)
* Cysteine biosynthesis, serine => cysteine (M00021)
* Citrate cycle, first carbon oxidation, oxaloacetate => 2-oxoglutarate (M00010)
* Citrate cycle, second carbon oxidation, 2-oxoglutarate => oxaloacetate (M00011)
* Glycolysis, core module involving three-carbon compounds (M00002)
* Pentose phosphate pathway (Pentose phosphate cycle) (M00004)
* PRPP biosynthesis, ribose-5P => PRPP (M00005)
* Pentose phosphate pathway, oxidative phase, glucose-6P => ribulose-5P (M00006)
* Pentose phosphate pathway, non-oxidative phase, fructose-6P => ribose-5P (M00007)
* Entner-Doudoroff pathway, glucose-6P => glyceraldehyde-3P + pyruvate (M00008)
* Citrate cycle (TCA cycle, Krebs cycle) (M00009)
* Glycine cleavage system (M00621)
* Pyruvate oxidation, pyruvate => acetyl-CoA (M00307)
* Methylcitrate cycle (M00982)
